Pathway: Terpenoid backbone biosynthesis - Hymenobacter sp. DG25A
KEGG pathway hye00900
Organism: Hymenobacter sp. DG25A (Prokaryotes > Bacteria > Bacteroidota > Hymenobacter)
Derived from the reference map by orthology, which does not show that the pathway is active here.
Class: Metabolism > Metabolism of terpenoids and polyketides

[C5 isoprenoid biosynthesis, non-mevalonate pathway (module M00096, partly present)]
1. D-Glyceraldehyde 3-phosphate + Pyruvate <=> 1-Deoxy-D-xylulose 5-phosphate. Pyruvate + D-Glyceraldehyde 3-phosphate <=> 1-Deoxy-D-xylulose 5-phosphate + CO2 (R05636, EC 2.2.1.7). Catalysed by 1-deoxy-D-xylulose-5-phosphate synthase: AM218_00415.
2. 1-Deoxy-D-xylulose 5-phosphate => 2-C-Methyl-D-erythritol 4-phosphate. 2-C-Methyl-D-erythritol 4-phosphate + NADP+ <=> 1-Deoxy-D-xylulose 5-phosphate + NADPH + H+ (R05688, EC 1.1.1.267). Catalysed by 1-deoxy-D-xylulose-5-phosphate reductoisomerase: AM218_02310.
3. 2-C-Methyl-D-erythritol 4-phosphate => 4-(Cytidine 5'-diphospho)-2-C-methyl-D-erythritol. 2-C-Methyl-D-erythritol 4-phosphate + CTP <=> 4-(Cytidine 5'-diphospho)-2-C-methyl-D-erythritol + Diphosphate (R05633, EC 2.7.7.60). Catalysed by 2-C-methyl-D-erythritol 4-phosphate cytidylyltransferase: AM218_13355.
4. 4-(Cytidine 5'-diphospho)-2-C-methyl-D-erythritol => 2-Phospho-4-(cytidine 5'-diphospho)-2-C-methyl-D-erythritol. 4-(Cytidine 5'-diphospho)-2-C-methyl-D-erythritol + ATP <=> 2-Phospho-4-(cytidine 5'-diphospho)-2-C-methyl-D-erythritol + ADP (R05634, EC 2.7.1.148). Catalysed by 4-diphosphocytidyl-2-C-methyl-D-erythritol kinase: AM218_10730.
5. 2-Phospho-4-(cytidine 5'-diphospho)-2-C-methyl-D-erythritol => 2-C-Methyl-D-erythritol 2,4-cyclodiphosphate. 2-Phospho-4-(cytidine 5'-diphospho)-2-C-methyl-D-erythritol <=> 2-C-Methyl-D-erythritol 2,4-cyclodiphosphate + CMP (R05637, EC 4.6.1.12). Catalysed by 2-C-methyl-D-erythritol 2,4-cyclodiphosphate synthase: AM218_12715.
6. 2-C-Methyl-D-erythritol 2,4-cyclodiphosphate => 1-Hydroxy-2-methyl-2-butenyl 4-diphosphate. 2-C-Methyl-D-erythritol 2,4-cyclodiphosphate + 2 Reduced ferredoxin <=> 1-Hydroxy-2-methyl-2-butenyl 4-diphosphate + H2O + 2 Oxidized ferredoxin (R08689, EC 1.17.7.1). Catalysed by (E)-4-hydroxy-3-methylbut-2-enyl-diphosphate synthase: AM218_05815. Alternatively: 1-Hydroxy-2-methyl-2-butenyl 4-diphosphate + H2O + Oxidized flavodoxin <=> 2-C-Methyl-D-erythritol 2,4-cyclodiphosphate + Reduced flavodoxin (R10859, EC 1.17.7.3). Catalysed by (E)-4-hydroxy-3-methylbut-2-enyl-diphosphate synthase: AM218_05815.
7. 1-Hydroxy-2-methyl-2-butenyl 4-diphosphate => Isopentenyl diphosphate. 1-Hydroxy-2-methyl-2-butenyl 4-diphosphate + 2 Reduced ferredoxin + 2 H+ <=> Isopentenyl diphosphate + 2 Oxidized ferredoxin + H2O (R05884, EC 1.17.7.4). Catalysed by 4-hydroxy-3-methylbut-2-en-1-yl diphosphate reductase: AM218_09400, AM218_11120.
8. Isopentenyl diphosphate <=> Dimethylallyl diphosphate. Reaction R01123. No gene is listed for this step.

[C10-C20 isoprenoid biosynthesis, bacteria (module M00364, partly present)]
1. Dimethylallyl diphosphate + Isopentenyl diphosphate => Geranyl diphosphate. Dimethylallyl diphosphate + Isopentenyl diphosphate <=> Diphosphate + Geranyl diphosphate (R01658, EC 2.5.1.1). Catalysed by geranylgeranyl diphosphate synthase, type II: AM218_14130.
2. Geranyl diphosphate + Isopentenyl diphosphate => trans,trans-Farnesyl diphosphate. Geranyl diphosphate + Isopentenyl diphosphate <=> Diphosphate + trans,trans-Farnesyl diphosphate (R02003, EC 2.5.1.10). Catalysed by geranylgeranyl diphosphate synthase, type II: AM218_14130.
3. trans,trans-Farnesyl diphosphate + Isopentenyl diphosphate => Geranylgeranyl diphosphate. trans,trans-Farnesyl diphosphate + Isopentenyl diphosphate <=> Diphosphate + Geranylgeranyl diphosphate (R02061, EC 2.5.1.29). Catalysed by geranylgeranyl diphosphate synthase, type II: AM218_14130.

[Further reactions]
- Acetyl-CoA <=> Acetoacetyl-CoA. 2 Acetyl-CoA <=> CoA + Acetoacetyl-CoA (R00238, EC 2.3.1.9). Catalysed by acetyl-CoA C-acetyltransferase: AM218_07680.
- 1-Hydroxy-2-methyl-2-butenyl 4-diphosphate => Dimethylallyl diphosphate. Dimethylallyl diphosphate + 2 Oxidized ferredoxin + H2O <=> 1-Hydroxy-2-methyl-2-butenyl 4-diphosphate + 2 Reduced ferredoxin + 2 H+ (R08210, EC 1.17.7.4). Catalysed by 4-hydroxy-3-methylbut-2-en-1-yl diphosphate reductase: AM218_09400, AM218_11120.
- trans,trans-Farnesyl diphosphate => di-trans,poly-cis-Undecaprenyl diphosphate. trans,trans-Farnesyl diphosphate + 8 Isopentenyl diphosphate <=> di-trans,poly-cis-Undecaprenyl diphosphate + 8 Diphosphate (R06447, EC 2.5.1.31). Catalysed by undecaprenyl diphosphate synthase: AM218_12505.
- trans,trans-Farnesyl diphosphate => all-trans-Octaprenyl diphosphate. trans,trans-Farnesyl diphosphate + 5 Isopentenyl diphosphate <=> all-trans-Octaprenyl diphosphate + 5 Diphosphate (R09248, EC 2.5.1.90). Catalysed by octaprenyl-diphosphate synthase: AM218_09210.

[Other genes on the map]
- AM218_15260: hydroxymethylglutaryl-CoA reductase [K28139; EC 1.2.1.84]
